One subsystem of SRR9222209.asm1 (Gibbons-Lab/2021_microbiome_course_data), a genome-scale metabolic model of an organism or community that the file does not name: 18 reactions and 11 genes.
The model file names no subsystems; reactions are grouped by the subsystem or pathway that their identifiers have in BiGG, VMH, KEGG or MetaCyc, so a group may be only a fragment of its pathway.

- Acetyl-CoA + H2O + 2,3,4,5-Tetrahydrodipicolinate <=> N Acetyl L 2 amino 6 oxopimelate + CoA in the cytosol. Tetrahydrodipicolinate acetyltransferase (EC 2.3.1.-, 2.3.1.89), no gene assigned.
- N Acetyl L 2 amino 6 oxopimelate + L-Glutamate => N6 Acetyl LL 2 6 diaminopimelate + 2-Oxoglutarate in the cytosol. Acetyl L L diaminopimelate aminotransferase, encoded by k141_119_19.
- N6 Acetyl LL 2 6 diaminopimelate + H2O <=> LL-2,6-Diaminoheptanedioate + Acetate in the cytosol. N6 acetyl LL 2 6 diaminoheptanedioate amidohydrolase, no gene assigned.
- L-Glutamate + 3-(Imidazol-4-yl)-2-oxopropyl phosphate <=> 2-Oxoglutarate + L-Histidinol phosphate in the cytosol. Histidinol phosphate transaminase (EC 2.6.1.9), encoded by k141_9_43 or k141_9_45.
- (R)-2,3-Dihydroxy-3-methylpentanoate => R 2 Oxo 3 methylpentanoate + H2O in the cytosol. Dihydroxy acid dehydratase  2 3 dihydroxy 3 methylpentanoate, encoded by k141_92_197.
- H2O + L-Isoleucine + NAD+ <=> R 2 Oxo 3 methylpentanoate + H+ + NADH + Ammonium in the cytosol. Isoleucine dehydrogenase (EC 1.4.1.20, 1.4.1.9), no gene assigned.
- H2O + S 3 Hydroxyisobutyryl CoA C25H38N7O18P3S => 3-Hydroxy-2-methylpropanoate + CoA + 2 H+ in the cytosol. 3 hydroxyisobutyryl CoA hydrolase (EC 3.1.2.4), no gene assigned.
- 3-Hydroxy-2-methylpropanoate + NAD+ => 2-Methyl-3-oxopropanoate + H+ + NADH in the cytosol. 3 hydroxyisobutyrate dehydrogenase, encoded by k141_80_12.
- L-Glutamine + 5-[(5-phospho-1-deoxyribulos-1-ylamino)methylideneamino]-1-(5-phosphoribosyl)imidazole-4-carboxamide => 5-Amino-1-(5-Phospho-D-ribosyl)imidazole-4-carboxamide + D-erythro-1-(Imidazol-4-yl)glycerol 3-phosphate + L-Glutamate + H+ in the cytosol. Imidazole glycerol 3 phosphate synthase (EC 2.4.2.-, 4.1.3.-), encoded by k141_9_47 or (k141_9_45 and k141_9_47).
- D-erythro-1-(Imidazol-4-yl)glycerol 3-phosphate => H2O + 3-(Imidazol-4-yl)-2-oxopropyl phosphate in the cytosol. Imidazoleglycerol phosphate dehydratase (EC 4.2.1.19), encoded by k141_9_44.
- L methionine R oxide + Reduced thioredoxin => H2O + L-Methionine + Oxidized thioredoxin in the cytosol. L methionine R oxide reductase  trdrd, no gene assigned.
- L Methionine S oxide + Reduced thioredoxin => H2O + L-Methionine + Oxidized thioredoxin in the cytosol. L methionine S oxide reductase  trdrd (EC 1.8.4.13, 1.8.4.14), no gene assigned.
- Carbamoyl phosphate + L Ornithine <=> L-Citrulline + H+ + Phosphate in the cytosol. Ornithine carbamoyltransferase (EC 2.1.3.3), encoded by k141_102_30.
- H2O + 1-(5-Phosphoribosyl)-AMP => 1-(5-Phosphoribosyl)-5-[(5-phosphoribosylamino)methylideneamino]imidazole-4-carboxamide in the cytosol. Phosphoribosyl AMP cyclohydrolase (EC 3.5.4.19), encoded by k141_9_49.
- L-Cysteate + H+ => CO2 + Taurine in the cytosol. Sulfinoalanine decarboxylase (EC 4.1.1.15, 4.1.1.29), no gene assigned.
- Methanethiol + O-Succinyl-L-homoserine => H+ + L-Methionine + Succinate in the cytosol. O succinylhomoserine lyase  methanethiol (EC 4.2.99.9), encoded by k141_129_12.
- L-Cysteine + H2O => Hydrogen sulfide + Ammonium + Pyruvate in the cytosol. Tryptophanase  L cysteine (EC 4.4.1.1, 4.4.1.28, 4.4.1.8), encoded by k141_129_12.
- 2-keto-4-methylthiobutyrate + L-Aspartate => L-Methionine + Oxaloacetate in the cytosol. 2 keto 4 methylthiobutyrate transamination, encoded by k141_131_90.

Subsystem: Amino acids and related molecules